Pathway: Cysteine and methionine metabolism - Wolbachia endosymbiont of Drosophila ananassae
KEGG pathway wea00270
Organism: Wolbachia endosymbiont of Drosophila ananassae (Prokaryotes > Bacteria > Alphaproteobacteria > Wolbachia)
The steps and any description are KEGG's general ones. This genome's genes are matched to them by orthology.
Class: Metabolism > Amino acid metabolism

[Reactions]
L-Methionine => S-Adenosyl-L-methionine. Orthophosphate + Diphosphate + S-Adenosyl-L-methionine <=> ATP + L-Methionine + H2O (R00177, EC 2.5.1.6). Catalysed by S-adenosylmethionine synthetase: metK (EA652_0109).
L-Aspartate => 4-Phospho-L-aspartate. ATP + L-Aspartate <=> ADP + 4-Phospho-L-aspartate (R00480, EC 2.7.2.4). Catalysed by aspartate kinase: EA652_0900.
4-Phospho-L-aspartate => L-Aspartate 4-semialdehyde. L-Aspartate 4-semialdehyde + Orthophosphate + NADP+ <=> 4-Phospho-L-aspartate + NADPH + H+ (R02291, EC 1.2.1.11). Catalysed by aspartate-semialdehyde dehydrogenase: asd (EA652_0894).
(S)-2-Aminobutanoate => gamma-L-Glutamyl-L-2-aminobutyrate. ATP + L-Glutamate + (S)-2-Aminobutanoate <=> ADP + Orthophosphate + gamma-L-Glutamyl-L-2-aminobutyrate (R10993, EC 6.3.2.2). Catalysed by glutamate---cysteine ligase: gshA (EA652_1152).
3-Sulfino-L-alanine => 3-Sulfinylpyruvate. 3-Sulfino-L-alanine + 2-Oxoglutarate <=> 3-Sulfinylpyruvate + L-Glutamate (R02619, EC 2.6.1.1). Catalysed by aspartate aminotransferase: EA652_0979.
L-Cysteine <=> Mercaptopyruvate. L-Cysteine + 2-Oxoglutarate <=> Mercaptopyruvate + Glutamate (R00896, EC 2.6.1.1). Catalysed by aspartate aminotransferase: EA652_0979.
L-Cysteate <=> 3-Sulfopyruvate. L-Cysteate + 2-Oxoglutarate <=> 3-Sulfopyruvate + L-Glutamate (R02433, EC 2.6.1.1). Catalysed by aspartate aminotransferase: EA652_0979.
(2R)-3-Sulfolactate <=> 3-Sulfopyruvate. (2R)-3-Sulfolactate + NAD+ <=> 3-Sulfopyruvate + NADH + H+ (R07136, EC 1.1.1.37). Catalysed by malate dehydrogenase: mdh (EA652_1289).

[Other genes on the map]
metC (EA652_0878): cystathionine beta-lyase [K29026; EC 5.1.1.1, 5.1.1.3]
